A KEGG organism pathway
Organism: Fusarium poae (Eukaryotes > Fungi > Ascomycetes > Sordariomycetes)
Genes are placed on KEGG's reference pathway by orthology. The organism may not use every step.

Reaction sequence 1
(1) Sulfate => Adenylyl sulfate. ATP + Sulfate <=> Diphosphate + Adenylyl sulfate (R00529, EC 2.7.7.4). Catalysed by sulfate adenylyltransferase: MET3 (FPOAC1_005028).
(2) Adenylyl sulfate => 3'-Phosphoadenylyl sulfate. ATP + Adenylyl sulfate <=> ADP + 3'-Phosphoadenylyl sulfate (R00509, EC 2.7.1.25). Catalysed by adenylylsulfate kinase: FPOAC1_001428.
(3) 3'-Phosphoadenylyl sulfate => Sulfite. Thioredoxin + 3'-Phosphoadenylyl sulfate <=> Thioredoxin disulfide + Sulfite + Adenosine 3',5'-bisphosphate (R02021, EC 1.8.4.8). Catalysed by phosphoadenosine phosphosulfate reductase: FPOAC1_004639.
(4) Sulfite => Hydrogen sulfide. Hydrogen sulfide + 3 NADP+ + 3 H2O <=> Sulfite + 3 NADPH + 3 H+ (R00858, EC 1.8.1.2). Catalysed by sulfite reductase (NADPH) flavoprotein alpha-component: FPOAC1_004569; sulfite reductase (NADPH) hemoprotein beta-component: FPOAC1_002600.

Further reactions
* Hydrogen sulfide => L-Cysteine. O-Acetyl-L-serine + Hydrogen sulfide <=> L-Cysteine + Acetate (R00897, EC 2.5.1.47). Catalysed by cysteine synthase: CYS12 (FPOAC1_000962), CYS17 (FPOAC1_011065); O-acetylhomoserine/O-acetylserine sulfhydrylase: FPOAC1_001524.

Name of this pathway: Sulfur cycle - Fusarium poae
KEGG pathway fpoa01320
Class: Pathway map

Sulfur is one of the six most common chemical elements CHNOPS that constitute living organisms. This map shows a biogeochemical cycle of sulfur compounds and how different microorganisms are responsible for chemical transformations under different environments including atmospheric, hydrospheric and lithospheric environments. Details of chemical reactions and responsible enzymes are shown in map00920 for Sulfur metabolism. Here chemical transformations are represented by KEGG modules, including sulfur reduction from elemental sulfur to hydrogen sulfide by sulfur-reducing bacteria and archaea, sulfide oxidation from hydrogen sulfide to elemental sulfur by sulfur-oxidizing phototrophs, sulfur oxidataion from thiosulfate to sulfate by sulfur-oxidizing chemotrophs, dissimilatory sulfate reduction by sulfate-reducing bacteria and archaea, and assimilatory sulfate reduction by both prokaryotes and eukaryotes excluding animals.

Modules complete in this genome
* Assimilatory sulfate reduction, sulfate => H2S (M00176)
